One subsystem of Path2Models BMID000000141460, a genome-scale metabolic model of Methanobacterium sp. (strain SWAN-1): 10 reactions and 19 genes.
The model assigns no subsystems; reactions are grouped by the KEGG pathway of their KEGG reaction, so a group may be only a fragment of its pathway. Arrows are two-way because the pipeline did not curate directions.

reaction | equation | compartment | EC | gene rule | PMID
1-(5-phospho-D-ribosyl)-ATP:diphosphate phospho-alpha-D-ribosyl-transferase | ATP + 5-phosphoribosyl diphosphate <-> diphosphate(3-) + 1-(5-phospho-D-ribosyl)-ATP | intracellular | 2.4.2.17 | hisG or MetaCyc_GHW8_1036_MONOMER or MetaCyc_GHW8_85_MONOMER | -
Phosphoribosyl-ATP pyrophosphohydrolase | H(+) + diphosphate(3-) + 1-(5-phosphoribosyl)-5'-AMP <-> 1-(5-phospho-D-ribosyl)-ATP + H2O | intracellular | 3.6.1.31 | hisE or MetaCyc_GHW8_2149_MONOMER | -
5-Amino-2-oxopentanoate:2-oxoglutarate aminotransferase | 3-(imidazol-4-yl)-2-oxopropyl phosphate(2-) + L-glutamate <-> L-histidinol phosphate(1-) + 2-oxoglutarate | intracellular | 2.6.1.9 | hisC or MetaCyc_GHW8_364_MONOMER | -
L-Histidinol-phosphate phosphohydrolase | L-histidinol(1+) + phosphate <-> L-histidinol phosphate(1-) + H2O | intracellular | 3.1.3.15 | MetaCyc_GHW8_13_MONOMER | -
D-erythro-1-(Imidazol-4-yl)glycerol 3-phosphate hydro-lyase | 3-(imidazol-4-yl)-2-oxopropyl phosphate(2-) + H2O <-> D-erythro-1-(imidazol-4-yl)glycerol 3-phosphate(2-) | intracellular | 4.2.1.19 | hisB or MetaCyc_GHW8_13_MONOMER | -
R04558 | H(+) + D-erythro-1-(imidazol-4-yl)glycerol 3-phosphate(2-) + 5-amino-1-(5-phospho-D-ribosyl)imidazole-4-carboxamide(2-) + L-glutamate <-> 5-[(5-phospho-1-deoxy-D-ribulos-1-ylimino)methylamino]-1-(5-phospho-D-ribosyl)imidazole-4-carboxamide + L-glutamine zwitterion | intracellular | 2.4.2.-, 4.1.3.- | hisF or hisH or MetaCyc_GHW8_63_MONOMER or MetaCyc_GHW8_2429_MONOMER | -
N-(5'-Phospho-D-ribosylformimino)-5-amino-1- (5''-phospho-D-ribosyl)-4-imidazolecarboxamide ketol-isomerase | 1-(5-phospho-D-ribosyl)-5-[(5-phospho-D-ribosylamino)methylideneamino]imidazole-4-carboxamide(4-) <-> 5-[(5-phospho-1-deoxy-D-ribulos-1-ylimino)methylamino]-1-(5-phospho-D-ribosyl)imidazole-4-carboxamide | intracellular | 5.3.1.16 | MSWAN_RS02355 or hisA or MetaCyc_GHW8_679_MONOMER | -
1-(5-phospho-D-ribosyl)-AMP 1,6-hydrolase | 1-(5-phospho-D-ribosyl)-5-[(5-phospho-D-ribosylamino)methylideneamino]imidazole-4-carboxamide(4-) <-> 1-(5-phosphoribosyl)-5'-AMP + H2O | intracellular | 3.5.4.19 | MetaCyc_GHW8_1774_MONOMER | -
L-histidinal:NAD+ oxidoreductase | H2O + L-histidinal + NAD(+) <-> 2 H(+) + NADH(2-) + L-histidine zwitterion | intracellular | 1.1.1.23 | hisD or MetaCyc_GHW8_928_MONOMER | -
L-Histidinol:NAD+ oxidoreductase | H(+) + NADH(2-) + L-histidinal <-> L-histidinol(1+) + NAD(+) | intracellular | 1.1.1.23 | hisD or MetaCyc_GHW8_928_MONOMER | -

Genes: hisG, MetaCyc_GHW8_1036_MONOMER, MetaCyc_GHW8_85_MONOMER, hisD, MetaCyc_GHW8_928_MONOMER, hisC, MetaCyc_GHW8_364_MONOMER, hisB, MetaCyc_GHW8_13_MONOMER, MSWAN_RS02355, hisA, MetaCyc_GHW8_679_MONOMER, hisE, MetaCyc_GHW8_2149_MONOMER, hisF, hisH, MetaCyc_GHW8_63_MONOMER, MetaCyc_GHW8_2429_MONOMER, MetaCyc_GHW8_1774_MONOMER

Subsystem: Histidine metabolism